One subsystem of Model Exported from COBRA Toolbox (ashi198/GSMM_internship), a genome-scale metabolic model of an organism or community that the file does not name: 70 reactions and 52 genes.

1. 2,3-Cyclic UMP 3-nucleotidohydrolase
   2,3-cyclic UMP(1-) + H2O => 3-UMP(2-) + H+  (cytoplasm)
   Genes: fig|6666666.1014822.peg.182

2. 2,3-Cyclic CMP 3-nucleotidohydrolase
   2,3-Cyclic CMP + H2O => 3-cmp + H+  (cytoplasm)
   Genes: fig|6666666.1014822.peg.182

3. 2,3-Cyclic AMP 3-nucleotidohydrolase
   2,3-Cyclic AMP + H2O => 3-AMP(2-) + H+  (cytoplasm)
   Genes: fig|6666666.1014822.peg.182

4. 2,3-Cyclic GMP 3-nucleotidohydrolase
   2,3-Cyclic GMP + H2O => 3-GMP + H+  (cytoplasm)
   Genes: fig|6666666.1014822.peg.182

5. Adenylate Kinase, EC 2.7.4.3
   AMP + ATP <=> 2 ADP  (cytoplasm)
   Genes: fig|6666666.1014822.peg.2437

6. Adenylate Cyclase, EC 4.6.1.1
   ATP => 3,5-cyclic AMP(1-) + Diphosphate  (cytoplasm)
   Genes: fig|6666666.1014822.peg.3098 or fig|6666666.1014822.peg.3114 or fig|6666666.1014822.peg.3114 or fig|6666666.1014822.peg.3098

7. 3, 5-Cyclic-Nucleotide Phosphodiesterase, EC 3.1.4.17, 3.1.4.53
   3,5-cyclic AMP(1-) + H2O => AMP + H+  (cytoplasm)
   Genes: fig|6666666.1014822.peg.1589 or fig|6666666.1014822.peg.389

8. ADPribose Diphosphatase, EC 3.6.1.13
   ADPribose + H2O => AMP + 2 H+ + alpha-D-Ribose 5-phosphate  (cytoplasm)
   Genes: fig|6666666.1014822.peg.1591 or fig|6666666.1014822.peg.1918

9. Adenosine Monophosphate Deaminase, EC 3.5.4.17, 3.5.4.6
   AMP + H2O + H+ => IMP + Ammonium  (cytoplasm)
   Genes: fig|6666666.1014822.peg.5111

10. Adenylosuccinate Synthase, EC 6.3.4.4
   L-aspartate + GTP + IMP => N6-(1,2-Dicarboxyethyl)-AMP + GDP + 2 H+ + phosphate  (cytoplasm)
   Genes: fig|6666666.1014822.peg.557 or fig|6666666.1014822.peg.4714

11. IMP Dehydrogenase, EC 1.1.1.205
   H2O + IMP + NAD+ => H+ + NADH + Xanthosine 5-phosphate  (cytoplasm)
   Genes: fig|6666666.1014822.peg.868

12. 5-Nucleotidase (XMP), EC 3.1.3.5
   H2O + Xanthosine 5-phosphate => phosphate + xanthosine  (cytoplasm)
   Genes: fig|6666666.1014822.peg.790 or fig|6666666.1014822.peg.4242 or fig|6666666.1014822.peg.921 or fig|6666666.1014822.peg.1794

13. Purine-Nucleoside Phosphorylase (Xanthosine), EC 2.4.2.-, 2.4.2.1
   phosphate + xanthosine <=> alpha-D-Ribose 1-phosphate + Xanthine  (cytoplasm)
   Genes: fig|6666666.1014822.peg.2227 or fig|6666666.1014822.peg.3585

14. Purine-Nucleoside Phosphorylase (Adenosine), EC 2.4.2.1
   Adenosine + phosphate <=> Adenine + alpha-D-Ribose 1-phosphate  (cytoplasm)
   Genes: fig|6666666.1014822.peg.2227 or fig|6666666.1014822.peg.3585

15. Guanosine Aminohydrolase, EC 3.5.4.15
   Guanosine + H2O + H+ <=> Ammonium + xanthosine  (cytoplasm)
   Genes: fig|6666666.1014822.peg.4591

16. Ap4A hydrolase, EC 3.6.1.41
   P(1),P(4)-bis(5-adenosyl) tetraphosphate(4-) + H2O => 2 ADP + 2 H+  (cytoplasm)
   Genes: fig|6666666.1014822.peg.1642

17. 3, 5-Bisphosphate Nucleotidase, EC 3.1.3.7, 3.1.3.97
   H2O + adenosine 3,5-bismonophosphate(4-) => AMP + phosphate  (cytoplasm)
   Genes: fig|6666666.1014822.peg.1059

18. 3,5-Cyclic-nucleotide 5-nucleotidohydrolase
   3,5-Cyclic nucleotide + H2O <=> Nucleoside 5-phosphate  (cytoplasm)
   Genes: fig|6666666.1014822.peg.389 or fig|6666666.1014822.peg.1589

19. ATPcytidine 5-Phosphotransferase, EC 2.7.1.213, 2.7.1.48
   ATP + Cytidine => ADP + CMP + H+  (cytoplasm)
   Genes: fig|6666666.1014822.peg.2599

20. cytidine kinase (GTP), EC 2.7.1.213, 2.7.1.48
   Cytidine + GTP => CMP + GDP + H+  (cytoplasm)
   Genes: fig|6666666.1014822.peg.2599

21. Cytidylate Kinase (CMP), EC 2.7.4.14, 2.7.4.25
   ATP + CMP <=> ADP + CDP  (cytoplasm)
   Genes: fig|6666666.1014822.peg.4553

22. Nucleoside-Diphosphate Kinase (ATP:CDP), EC 2.7.4.6
   ATP + CDP <=> ADP + CTP  (cytoplasm)
   Genes: fig|6666666.1014822.peg.843

23. ribonucleoside-triphosphate reductase (CTP), EC 1.17.4.2
   CTP + Reduced thioredoxin => dCTP + H2O + Oxidized thioredoxin  (cytoplasm)
   Genes: fig|6666666.1014822.peg.1868

24. Nucleoside-Diphosphate Kinase (ATP:dCDP), EC 2.7.4.6
   ATP + dCDP <=> ADP + dCTP  (cytoplasm)
   Genes: fig|6666666.1014822.peg.843

25. Ribonucleoside-Diphosphate Reductase (CDP), EC 1.17.4.1
   CDP + Reduced thioredoxin => dCDP + H2O + Oxidized thioredoxin  (cytoplasm)
   Genes: fig|6666666.1014822.peg.2837 or fig|6666666.1014822.peg.2838

26. Cytidylate Kinase (dCMP), EC 2.7.4.13, 2.7.4.14, 2.7.4.25
   ATP + dCMP <=> ADP + dCDP  (cytoplasm)
   Genes: fig|6666666.1014822.peg.4553

27. Deoxyguanylate Kinase (dGMP:ATP), EC 2.7.4.12, 2.7.4.13, 2.7.4.8
   ATP + dGMP <=> ADP + dGDP  (cytoplasm)
   Genes: fig|6666666.1014822.peg.1073 or fig|6666666.1014822.peg.1073

28. Nucleoside-Diphosphate Kinase (ATP:dGDP), EC 2.7.4.6
   ATP + dGDP <=> ADP + dGTP  (cytoplasm)
   Genes: fig|6666666.1014822.peg.843

29. Nucleoside triphosphate tripolyhydrolase, EC 3.1.5.1
   dGTP + H2O => Deoxyguanosine + triphosphate(5-)  (cytoplasm)
   Genes: fig|6666666.1014822.peg.4390 or fig|6666666.1014822.peg.2978

30. adenylate kinase (Inorganic triphosphate), EC 2.7.4.3
   AMP + triphosphate(5-) <=> ADP + Diphosphate  (cytoplasm)
   Genes: fig|6666666.1014822.peg.2437

31. Deoxyuridine Kinase (ATP:Deoxyuridine), EC 2.7.1.145, 2.7.1.21
   ATP + Deoxyuridine => ADP + dUMP + H+  (cytoplasm)
   Genes: fig|6666666.1014822.peg.4597

32. Thymidylate Synthase, EC 2.1.1.45
   dUMP + 5,10-Methylenetetrahydrofolate => 7,8-Dihydrofolate + dTMP  (cytoplasm)
   Genes: fig|6666666.1014822.peg.1499

33. DTMP Kinase, EC 2.7.4.12, 2.7.4.13, 2.7.4.9
   ATP + dTMP => ADP + dTDP  (cytoplasm)
   Genes: fig|6666666.1014822.peg.4737 or fig|6666666.1014822.peg.2617

34. Nucleoside-Diphosphate Kinase (ATP:dTDP), EC 2.7.4.6
   ATP + dTDP <=> ADP + dTTP  (cytoplasm)
   Genes: fig|6666666.1014822.peg.843

35. ATP:dUMP Phosphotransferase
   ATP + dUMP <=> ADP + dUDP  (cytoplasm)
   Genes: fig|6666666.1014822.peg.2357 or fig|6666666.1014822.peg.1073

36. Nucleoside-Diphosphate Kinase (ATP:dUDP), EC 2.7.4.6
   ATP + dUDP <=> ADP + dUTP  (cytoplasm)
   Genes: fig|6666666.1014822.peg.843

37. Deoxyuridine Phosphorylase, EC 2.4.2.1, 2.4.2.2, 2.4.2.3
   Deoxyuridine + phosphate <=> 2-Deoxy-D-ribose 1-phosphate + uracil  (cytoplasm)
   Genes: fig|6666666.1014822.peg.3585 or fig|6666666.1014822.peg.2227

38. guanosine-5-triphosphate,3-diphosphate diphosphatase, EC 3.6.1.11, 3.6.1.40
   Guanosine 3-diphosphate 5-triphosphate + H2O => H+ + phosphate + Guanosine 3,5-bis(diphosphate)  (cytoplasm)
   Genes: fig|6666666.1014822.peg.1934

39. guanosine-3,5-bis(diphosphate) 3-diphosphatase, EC 3.1.7.2
   H2O + Guanosine 3,5-bis(diphosphate) => GDP + Diphosphate  (cytoplasm)
   Genes: fig|6666666.1014822.peg.1071

40. hypoxanthine dehydrogenase, EC 1.17.1.4
   H2O + Hypoxanthine + NAD+ => H+ + NADH + Xanthine  (cytoplasm)
   Genes: fig|6666666.1014822.peg.3650 or fig|6666666.1014822.peg.3649 or fig|6666666.1014822.peg.3649

41. Nucleoside-Diphosphate Kinase (ATP:GDP), EC 2.7.4.6
   ATP + GDP <=> ADP + GTP  (cytoplasm)
   Genes: fig|6666666.1014822.peg.843

42. Nucleoside-Diphosphate Kinase (ATP:UDP), EC 2.7.4.6
   ATP + UDP <=> ADP + UTP  (cytoplasm)
   Genes: fig|6666666.1014822.peg.843

43. CTP Synthase (NH3), EC 6.3.4.2
   ATP + Ammonium + UTP => ADP + CTP + 2 H+ + phosphate  (cytoplasm)
   Genes: fig|6666666.1014822.peg.2095 or fig|6666666.1014822.peg.90

44. UTPcytidine 5-phosphotransferase
   Cytidine + UTP => CMP + H+ + UDP  (cytoplasm)
   Genes: fig|6666666.1014822.peg.2599

45. ribonucleoside-triphosphate reductase (UTP), EC 1.17.4.2
   Reduced thioredoxin + UTP => dUTP + H2O + Oxidized thioredoxin  (cytoplasm)
   Genes: fig|6666666.1014822.peg.1868

46. ATP:nucleoside-phosphate phosphotransferase
   ATP + Nucleoside phosphate <=> ADP + Nucleoside diphosphate  (cytoplasm)
   Genes: fig|6666666.1014822.peg.1073

47. 5-Nucleotidase (dAMP), EC 3.1.3.5, 3.1.3.89
   dAMP(2-) + H2O => 2-deoxyadenosine + phosphate  (cytoplasm)
   Genes: fig|6666666.1014822.peg.790 or fig|6666666.1014822.peg.4242 or fig|6666666.1014822.peg.1794 or fig|6666666.1014822.peg.921

48. Deoxyadenosine Deaminase, EC 3.5.4.4
   2-deoxyadenosine + H2O + H+ => Deoxyinosine + Ammonium  (cytoplasm)
   Genes: fig|6666666.1014822.peg.4036 or fig|6666666.1014822.peg.5151 or fig|6666666.1014822.peg.2286

49. 5-Nucleotidase (AMP), EC 3.1.3.5
   AMP + H2O => Adenosine + phosphate  (cytoplasm)
   Genes: fig|6666666.1014822.peg.790 or fig|6666666.1014822.peg.4242 or fig|6666666.1014822.peg.1794 or fig|6666666.1014822.peg.921

50. Adenosine Kinase, EC 2.7.1.20, 2.7.1.74
   Adenosine + ATP => ADP + AMP + H+  (cytoplasm)
   Genes: fig|6666666.1014822.peg.2135

51. 5-Nucleotidase (dGMP), EC 3.1.3.5, 3.1.3.89
   dGMP + H2O => Deoxyguanosine + phosphate  (cytoplasm)
   Genes: fig|6666666.1014822.peg.4242 or fig|6666666.1014822.peg.790 or fig|6666666.1014822.peg.1794 or fig|6666666.1014822.peg.921

52. 3, 5-Cyclic-Nucleotide Phosphodiesterase, EC 3.1.4.17, 3.1.4.35
   3,5-cyclic GMP(1-) + H2O => GMP + H+  (cytoplasm)
   Genes: fig|6666666.1014822.peg.389 or fig|6666666.1014822.peg.1589

53. Guanylate Kinase (GMP:ATP), EC 2.7.4.8
   ATP + GMP <=> ADP + GDP  (cytoplasm)
   Genes: fig|6666666.1014822.peg.1073 or fig|6666666.1014822.peg.1073

54. guanylate kinase (GMPdATP), EC 2.7.4.8
   dATP + GMP <=> dADP + GDP  (cytoplasm)
   Genes: fig|6666666.1014822.peg.1073

55. Nucleoside-Diphosphate Kinase (ATP:dADP), EC 2.7.4.6
   ATP + dADP <=> ADP + dATP  (cytoplasm)
   Genes: fig|6666666.1014822.peg.843

56. ATP:AMP Phosphotransferase Ec:2.7.4.11
   ATP + dAMP(2-) <=> ADP + dADP  (cytoplasm)
   Genes: fig|6666666.1014822.peg.2437

57. GMP Reductase, EC 1.7.1.7
   GMP + 2 H+ + NADPH => IMP + NADP+ + Ammonium  (cytoplasm)
   Genes: fig|6666666.1014822.peg.3381

58. 5-Nucleotidase (GMP), EC 3.1.3.5
   GMP + H2O => Guanosine + phosphate  (cytoplasm)
   Genes: fig|6666666.1014822.peg.790 or fig|6666666.1014822.peg.4242 or fig|6666666.1014822.peg.1794 or fig|6666666.1014822.peg.921

59. guanosine kinase, EC 2.7.1.73
   ATP + Guanosine => ADP + GMP + H+  (cytoplasm)
   Genes: fig|6666666.1014822.peg.4581 or fig|6666666.1014822.peg.5231

60. Ribonucleoside-Diphosphate Reductase (ADP), EC 1.17.4.1
   ADP + Reduced thioredoxin => dADP + H2O + Oxidized thioredoxin  (cytoplasm)
   Genes: fig|6666666.1014822.peg.2837 or fig|6666666.1014822.peg.2838

61. Ribonucleoside-Diphosphate Reductase (GDP), EC 1.17.4.1
   GDP + Reduced thioredoxin => dGDP + H2O + Oxidized thioredoxin  (cytoplasm)
   Genes: fig|6666666.1014822.peg.2837 or fig|6666666.1014822.peg.2838

62. Ribonucleoside-Diphosphate Reductase (UDP), EC 1.17.4.1
   Reduced thioredoxin + UDP => dUDP + H2O + Oxidized thioredoxin  (cytoplasm)
   Genes: fig|6666666.1014822.peg.2837 or fig|6666666.1014822.peg.2838

63. ribonucleoside-triphosphate reductase (ATP), EC 1.17.4.2
   ATP + Reduced thioredoxin => dATP + H2O + Oxidized thioredoxin  (cytoplasm)
   Genes: fig|6666666.1014822.peg.1868

64. ribonucleoside-triphosphate reductase (GTP), EC 1.17.4.2
   GTP + Reduced thioredoxin => dGTP + H2O + Oxidized thioredoxin  (cytoplasm)
   Genes: fig|6666666.1014822.peg.1868

65. Sulfate Adenylyltransferase, EC 2.7.7.4
   ATP + H+ + sulfate => 5-adenylyl sulfate(2-) + Diphosphate  (cytoplasm)
   Genes: fig|6666666.1014822.peg.183 or fig|6666666.1014822.peg.184 or fig|6666666.1014822.peg.1099

66. Adenylyl-Sulfate Kinase, EC 2.7.1.25
   5-adenylyl sulfate(2-) + ATP => ADP + H+ + Phosphoadenosine phosphosulfate  (cytoplasm)
   Genes: fig|6666666.1014822.peg.186

67. Thymidine Kinase (ATP:Thymidine), EC 2.7.1.145, 2.7.1.21
   ATP + Thymidine => ADP + dTMP + H+  (cytoplasm)
   Genes: fig|6666666.1014822.peg.4597

68. UMP Kinase, EC 2.7.4.14, 2.7.4.22, 2.7.4.4
   ATP + UMP <=> ADP + UDP  (cytoplasm)
   Genes: fig|6666666.1014822.peg.2357 or fig|6666666.1014822.peg.2437 or fig|6666666.1014822.peg.1073

69. ITPcytidine 5-phosphotransferase
   Cytidine + ITP(3-) => CMP + H+ + IDP(3-)  (cytoplasm)
   Genes: fig|6666666.1014822.peg.4553

70. Nucleoside-Diphosphate Kinase (ATP:IDP), EC 2.7.4.6
   ATP + IDP(3-) <=> ADP + ITP(3-)  (cytoplasm)
   Genes: fig|6666666.1014822.peg.843

Genes: fig|6666666.1014822.peg.182, fig|6666666.1014822.peg.2437, fig|6666666.1014822.peg.3098, fig|6666666.1014822.peg.3114, fig|6666666.1014822.peg.2135, fig|6666666.1014822.peg.1591, fig|6666666.1014822.peg.1918, fig|6666666.1014822.peg.186, fig|6666666.1014822.peg.557, fig|6666666.1014822.peg.4714, fig|6666666.1014822.peg.5111, fig|6666666.1014822.peg.1642, fig|6666666.1014822.peg.1059, fig|6666666.1014822.peg.389, fig|6666666.1014822.peg.1589, fig|6666666.1014822.peg.2095, fig|6666666.1014822.peg.90, fig|6666666.1014822.peg.2599, fig|6666666.1014822.peg.4553, fig|6666666.1014822.peg.4036, fig|6666666.1014822.peg.5151, fig|6666666.1014822.peg.2286, fig|6666666.1014822.peg.1073, fig|6666666.1014822.peg.4737, fig|6666666.1014822.peg.2617, fig|6666666.1014822.peg.4597, fig|6666666.1014822.peg.3585, fig|6666666.1014822.peg.2227, fig|6666666.1014822.peg.3381, fig|6666666.1014822.peg.4581, fig|6666666.1014822.peg.5231, fig|6666666.1014822.peg.1934, fig|6666666.1014822.peg.3650, fig|6666666.1014822.peg.3649, fig|6666666.1014822.peg.868, fig|6666666.1014822.peg.843, fig|6666666.1014822.peg.790, fig|6666666.1014822.peg.4242, fig|6666666.1014822.peg.921, fig|6666666.1014822.peg.1794, fig|6666666.1014822.peg.4390, fig|6666666.1014822.peg.2978, fig|6666666.1014822.peg.1071, fig|6666666.1014822.peg.2837, fig|6666666.1014822.peg.2838, fig|6666666.1014822.peg.1868, fig|6666666.1014822.peg.183, fig|6666666.1014822.peg.184, fig|6666666.1014822.peg.1099, fig|6666666.1014822.peg.1499, fig|6666666.1014822.peg.2357, fig|6666666.1014822.peg.4591

Subsystem: Nucleotide interconversion